De Novo Triacylglycerol Biosynthesis TG(14:0/14:1(9Z)/22:5(7Z,10Z,13Z,16Z,19Z)) (SMP0072705, PW073721)

Organism: Bos taurus
Category: Metabolic
Propagated by homology from PW017283

Description
A triglyceride (TG, triacylglycerol, TAG, or triacylglyceride) is an ester derived from glycerol and three fatty acids. Triglycerides are the main constituents of body fat in humans and other animals, as well as vegetable fat. They are also present in the blood to enable the bidirectional transference of adipose fat and blood glucose from the liver, and are a major component of human skin oils (Wikipedia). De novo biosynthesis of triglycerides is also known as the phosphatidic acid pathway, and it is mainly associated with the liver and adipose tissue. All membrane-localized enzymes are coloured dark green in the image. First, dihydroxyacetone phosphate (or glycerone phosphate) from glycolysis is used by the cytosolic enzyme glycerol-3-phosphate dehydrogenase [NAD(+)] to synthesize sn-glycerol 3-phosphate. Second, the mitochondrial outer membrane enzyme glycerol-3-phosphate acyltransferase esterifies an acyl-group to the sn-1 position of sn-glycerol 3-phosphate to form 1-acyl-sn-glycerol 3-phosphate (lysophosphatidic acid or LPA). The next three steps are localized to the endoplasmic reticulum membrane. The enzyme 1-acyl-sn-glycerol-3-phosphate acyltransferase converts LPA into phosphatidic acid (1,2-diacyl-sn-glycerol 3-phosphate) by esterifying an acyl-group to the sn-2 position of the glycerol backbone. Next, magnesium-dependent phosphatidate phosphatase catalyzes the conversion of phosphatidic acid into diacylglycerol. Last, the enzyme diacylglycerol O-acyltransferase synthesizes triacylglycerol from diacylglycerol and a fatty acyl-CoA.

Reactions and transport
1. NADH + Dihydroxyacetone phosphate + Hydrogen Ion => NAD + Glycerol 3-phosphate; enzyme: Glycerol-3-phosphate dehydrogenase [NAD(+)], cytoplasmic (GPD1)
2. Tetradecanoyl-CoA + Glycerol 3-phosphate => Coenzyme A + LPA(14:0/0:0); enzyme: Dihydroxyacetone phosphate acyltransferase (GNPAT)
3. Transport: LPA(14:0/0:0) [Mitochondrial Outer Membrane] => LPA(14:0/0:0) [Endoplasmic Reticulum Membrane]
4. LPA(14:0/0:0) + Myristoleoyl-CoA => Coenzyme A + PA(14:0/14:1(9Z)); enzyme: 1-acyl-sn-glycerol-3-phosphate acyltransferase alpha (AGPAT1)
5. PA(14:0/14:1(9Z)) + Water => DG(14:0/14:1(9Z)/0:0) + Phosphate; enzyme: Lipin 1 (LPIN1)
6. Clupanodonoyl-CoA + DG(14:0/14:1(9Z)/0:0) => Coenzyme A + TG(14:0/14:1(9Z)/22:5(7Z,10Z,13Z,16Z,19Z)); enzyme: Diacylglycerol O-acyltransferase 1 (DGAT1)

Linked pathways
Glycolysis via Dihydroxyacetone phosphate

Proteins
Glycerol-3-phosphate dehydrogenase [NAD(+)], cytoplasmic (GPD1, Q5EA88); Dihydroxyacetone phosphate acyltransferase (GNPAT, A4IF87); Lipin 1 (LPIN1, E1BPE8); Diacylglycerol O-acyltransferase 1 (DGAT1, Q8MK44); 1-acyl-sn-glycerol-3-phosphate acyltransferase alpha (AGPAT1, Q95JH2)

Metabolites
Clupanodonoyl-CoA; Coenzyme A; DG(14:0/14:1(9Z)/0:0); Dihydroxyacetone phosphate; Glycerol 3-phosphate; Hydrogen Ion; LPA(14:0/0:0); Myristoleoyl-CoA; NAD; NADH; PA(14:0/14:1(9Z)); Phosphate; TG(14:0/14:1(9Z)/22:5(7Z,10Z,13Z,16Z,19Z)); Tetradecanoyl-CoA; Water

References
PMID 8944226